One subsystem of Bifidobacterium longum NCC2705 (ModelSEED/ProjectNotebooks), a genome-scale metabolic model of Bifidobacterium longum NCC2705: 63 reactions and 43 genes.
The model file names no subsystems; reactions are grouped by the subsystem or pathway that their identifiers have in BiGG, VMH, KEGG or MetaCyc, so a group may be only a fragment of its pathway.

- ATP [cytosol] + Co2+ [extracellular space] + H2O [cytosol] -> H+ [cytosol] + ADP [cytosol] + Phosphate [cytosol] + Co2+ [cytosol]. Cobalt-ABC transport, encoded by GAP.
- ATP [cytosol] + H2O [cytosol] + L-Valine [extracellular space] -> H+ [cytosol] + ADP [cytosol] + L-Valine [cytosol] + Phosphate [cytosol]. L-Valine-ABC transport (EC 3.6.3.22), encoded by peg_1629 and peg_1631 and peg_1630 and peg_1633 and peg_1632.
- H+ [extracellular space] + L-Valine [extracellular space] <-> H+ [cytosol] + L-Valine [cytosol]. L-valine transport in via proton symport, encoded by peg_664.
- Maltose [extracellular space] + ATP [cytosol] + H2O [cytosol] -> H+ [cytosol] + ADP [cytosol] + Maltose [cytosol] + Phosphate [cytosol]. Maltose-ABC transport (EC 3.6.3.18, 3.6.3.19, 3.A.1.1.-), encoded by peg_135 or peg_1447 or peg_1446 or peg_1445.
- ATP [cytosol] + H2O [cytosol] + L-Leucine [extracellular space] -> L-Leucine [cytosol] + H+ [cytosol] + ADP [cytosol] + Phosphate [cytosol]. L-Leucine-ABC transport (EC 3.6.3.22), encoded by peg_1629 and peg_1631 and peg_1630 and peg_1633 and peg_1632.
- H+ [extracellular space] + L-Leucine [extracellular space] <-> L-Leucine [cytosol] + H+ [cytosol]. Branched chain amino acid:H+ symporter (Leucine), encoded by peg_664.
- ATP [cytosol] + Thiamin [extracellular space] + H2O [cytosol] -> H+ [cytosol] + ADP [cytosol] + Phosphate [cytosol] + Thiamin [cytosol]. Thiamin-ABC transport (EC 7.6.2.p), encoded by peg_1008 and peg_1009.
- L-Isoleucine [extracellular space] + ATP [cytosol] + H2O [cytosol] -> H+ [cytosol] + ADP [cytosol] + Phosphate [cytosol] + L-Isoleucine [cytosol]. L-Isoleucine-ABC transport (EC 3.6.3.22), encoded by peg_1629 and peg_1631 and peg_1630 and peg_1633 and peg_1632.
- H+ [extracellular space] + L-Isoleucine [extracellular space] <-> H+ [cytosol] + L-Isoleucine [cytosol]. Branched chain amino acid:H+ symporter (Isoleucine), encoded by peg_664.
- ATP [cytosol] + H2O [cytosol] + L-Arabinose [extracellular space] -> L-Arabinose [cytosol] + H+ [cytosol] + ADP [cytosol] + Phosphate [cytosol]. L-Arabinose-ABC transport, encoded by peg_135 or peg_1447 or peg_1446 or peg_1445.
- ATP [cytosol] + H2O [cytosol] + D-Methionine [extracellular space] -> D-Methionine [cytosol] + H+ [cytosol] + ADP [cytosol] + Phosphate [cytosol]. D-Methionine-ABC transport (EC 7.4.2.j), encoded by peg_899 and peg_900 and peg_898.
- H+ [extracellular space] + K+ [cytosol] <-> K+ [extracellular space] + H+ [cytosol]. potassium transport out via proton antiport (EC 2.A.37.-.-), encoded by peg_982 and peg_983.
- Phosphate [extracellular space] + ATP [cytosol] + H2O [cytosol] <-> H+ [cytosol] + ADP [cytosol] + 2 Phosphate [cytosol]. Orthophosphate-ABC transport (EC 3.6.3.27, 3.A.1.7.-, 7.3.2.1), encoded by peg_287 and peg_288 and peg_285.
- D-Glucose [extracellular space] + ATP [cytosol] + H2O [cytosol] -> H+ [cytosol] + ADP [cytosol] + D-Glucose [cytosol] + Phosphate [cytosol]. D-Glucose-ABC transport (EC 7.5.2.-), encoded by peg_135 or peg_1447 or peg_1446 or peg_1445.
- ATP [cytosol] + H2O [cytosol] + Mn2+ [extracellular space] -> H+ [cytosol] + ADP [cytosol] + Mn2+ [cytosol] + Phosphate [cytosol]. Manganese-ABC transport (EC 3.6.3.35, 3.A.1.15.-, 7.2.2.c), encoded by GAP.
- Cl- [extracellular space] <-> Cl- [cytosol]. chlorideion transport out via diffusion, encoded by peg_889.
- 2 H+ [extracellular space] + NADH [cytosol] + NADP [cytosol] <-> NAD [cytosol] + NADPH [cytosol] + 2 H+ [cytosol]. NAD(P) transhydrogenase (EC 1.6.1.1), encoded by peg_1805 and peg_800 and peg_801.
- ATP [cytosol] + H2O [cytosol] + Cu2+ [extracellular space] -> Cu2+ [cytosol] + H+ [cytosol] + ADP [cytosol] + Phosphate [cytosol]. Copper transport via ABC system, encoded by GAP.
- ATP [cytosol] + H2O [cytosol] + Gly-Phe [extracellular space] -> Gly-Phe [cytosol] + ADP [cytosol] + Phosphate [cytosol]. Gly-Phe ABC transporters (EC 3.A.1.5.-), encoded by peg_1320 or peg_774 or peg_1094 or peg_1319 or peg_1093 or peg_1318 or peg_1317.
- ATP [cytosol] + H2O [cytosol] + Gly-Tyr [extracellular space] -> Gly-Tyr [cytosol] + ADP [cytosol] + Phosphate [cytosol]. Gly-Try ABC transporters (EC 3.A.1.5.-), encoded by peg_1320 or peg_774 or peg_1094 or peg_1319 or peg_1093 or peg_1318 or peg_1317.
- ATP [cytosol] + Gly-Cys [extracellular space] + H2O [cytosol] -> Gly-Cys [cytosol] + ADP [cytosol] + Phosphate [cytosol]. Gly-Cys ABC transporters (EC 3.A.1.5.-), encoded by peg_1320 or peg_774 or peg_1094 or peg_1319 or peg_1093 or peg_1318 or peg_1317.
- ATP [cytosol] + H2O [cytosol] + Gly-Leu [extracellular space] -> ADP [cytosol] + Gly-Leu [cytosol] + Phosphate [cytosol]. Gly-Leu ABC transporters (EC 3.A.1.5.-), encoded by peg_1320 or peg_774 or peg_1094 or peg_1319 or peg_1093 or peg_1318 or peg_1317.
- ATP [cytosol] + fe3 [extracellular space] + H2O [cytosol] -> fe3 [cytosol] + H+ [cytosol] + ADP [cytosol] + Phosphate [cytosol]. Fe3+-ABC transport (EC 3.6.3.30, 7.2.2.e), encoded by UNIVERSAL.
- ATP [cytosol] + Mg [extracellular space] + H2O [cytosol] -> Mg [cytosol] + H+ [cytosol] + ADP [cytosol] + Phosphate [cytosol]. magnesium transport via ABC system (EC 3.6.3.2, 7.2.2.m), encoded by UNIVERSAL.
- Ca2+ [extracellular space] + ATP [cytosol] + H2O [cytosol] -> Ca2+ [cytosol] + H+ [cytosol] + ADP [cytosol] + Phosphate [cytosol]. calcium transport via ABC system (EC 3.6.3.-), encoded by GAP.
- ATP [cytosol] + H2O [cytosol] + L-methionine R-oxide [extracellular space] -> L-methionine R-oxide [cytosol] + H+ [cytosol] + ADP [cytosol] + Phosphate [cytosol]. L-methionine R-oxide transport via ABC system, encoded by peg_899 and peg_900 and peg_898.
- ATP [cytosol] + L-Methionine S-oxide [extracellular space] + H2O [cytosol] -> H+ [cytosol] + ADP [cytosol] + L-Methionine S-oxide [cytosol] + Phosphate [cytosol]. L-methionine S-oxide transport via ABC system, encoded by peg_899 and peg_900 and peg_898.
- H+ [extracellular space] + ocdca [extracellular space] <-> ocdca [cytosol] + H+ [cytosol]. Octadecanoate transport via proton symport, encoded by GAP.
- HYXN [extracellular space] + H+ [extracellular space] <-> HYXN [cytosol] + H+ [cytosol]. Hypoxanthine ion-coupled transport, encoded by peg_1470.
- H+ [extracellular space] + XAN [extracellular space] <-> XAN [cytosol] + H+ [cytosol]. Xanthine ion-coupled transport (EC 2.A.40.-.-), encoded by peg_477.
- Na+ [extracellular space] + H+ [cytosol] <-> H+ [extracellular space] + Na+ [cytosol]. Proton sodium antiport, encoded by peg_1049.
- H+ [cytosol] + Phosphate [cytosol] -> H+ [extracellular space] + Phosphate [extracellular space]. PIt6 (EC 2.A.20.-.-), encoded by peg_849.
- H2O [cytosol] -> H2O [extracellular space]. H2Ot5, spontaneous (no gene).
- ATP [cytosol] + Fe2+ [extracellular space] + H2O [cytosol] -> Fe2+ [cytosol] + H+ [cytosol] + ADP [cytosol] + Phosphate [cytosol]. iron (II) transport via ABC system, encoded by UNIVERSAL.
- Na+ [extracellular space] + L-Proline [extracellular space] <-> L-Proline [cytosol] + Na+ [cytosol]. Na+:proline symport, encoded by peg_557.
- ATP [cytosol] + H2O [cytosol] + BIOT [extracellular space] -> BIOT [cytosol] + H+ [cytosol] + ADP [cytosol] + Phosphate [cytosol]. Biotin ABC transporter, encoded by peg_1457.
- CO2 [extracellular space] <-> CO2 [cytosol]. CO2 transport via diffusion, spontaneous (no gene).
- O2 [extracellular space] <-> O2 [cytosol]. O2 transport via diffusion, spontaneous (no gene).
- ATP [cytosol] + L-Methionine [extracellular space] + H2O [cytosol] -> H+ [cytosol] + ADP [cytosol] + Phosphate [cytosol] + L-Methionine [cytosol]. L-Methionine ABC transport (EC 3.6.3.22), encoded by peg_899 and peg_900 and peg_898.
- H+ [extracellular space] + Riboflavin [extracellular space] <-> Riboflavin [cytosol] + H+ [cytosol]. riboflavin transport in/out via proton symport, encoded by peg_44.
- H+ [extracellular space] + K+ [extracellular space] + Cd2+ [cytosol] <-> H+ [cytosol] + Cd2+ [extracellular space] + K+ [cytosol]. cadminum transport out via antiport, encoded by peg_1240.
- ATP [cytosol] + Ala-Gln [extracellular space] + H2O [cytosol] -> Ala-Gln [cytosol] + H+ [cytosol] + ADP [cytosol] + Phosphate [cytosol]. Dipeptide transport via ABC system (ala-gln) (EC 3.6.3.23, 3.A.1.5.-), encoded by peg_1320 or peg_774 or peg_1094 or peg_1319 or peg_1093 or peg_1318 or peg_1317.
- ATP [cytosol] + H2O [cytosol] + ala-L-glu-L [extracellular space] -> H+ [cytosol] + ADP [cytosol] + ala-L-glu-L [cytosol] + Phosphate [cytosol]. Dipeptide transport via ABC system (ala-glu) (EC 3.A.1.5.-), encoded by peg_1320 or peg_774 or peg_1094 or peg_1319 or peg_1093 or peg_1318 or peg_1317.
- ATP [cytosol] + L-alanylglycine [extracellular space] + H2O [cytosol] -> L-alanylglycine [cytosol] + H+ [cytosol] + ADP [cytosol] + Phosphate [cytosol]. Dipeptide transport via ABC system (ala-gly) (EC 3.6.3.23, 3.A.1.5.-), encoded by peg_1320 or peg_774 or peg_1094 or peg_1319 or peg_1093 or peg_1318 or peg_1317.
- H+ [extracellular space] + L-Tryptophan [extracellular space] <-> H+ [cytosol] + L-Tryptophan [cytosol]. L-tryptophan transport in via proton symport (EC 2.A.3.1.-), encoded by peg_140.
- ATP [cytosol] + H2O [cytosol] + Ala-His [extracellular space] -> H+ [cytosol] + ADP [cytosol] + Ala-His [cytosol] + Phosphate [cytosol]. Dipeptide transport via ABC system (ala-his) (EC 3.6.3.23, 3.A.1.5.-), encoded by peg_1320 or peg_774 or peg_1094 or peg_1319 or peg_1093 or peg_1318 or peg_1317.
- H+ [extracellular space] + L-Tyrosine [extracellular space] <-> H+ [cytosol] + L-Tyrosine [cytosol]. TYRt6 (EC 2.A.3.1.-), encoded by peg_140.
- H+ [extracellular space] + L-Phenylalanine [extracellular space] <-> H+ [cytosol] + L-Phenylalanine [cytosol]. PHEt6 (EC 2.A.3.1.-), encoded by peg_140.
- ATP [cytosol] + H2O [cytosol] + Ala-Leu [extracellular space] -> Ala-Leu [cytosol] + H+ [cytosol] + ADP [cytosol] + Phosphate [cytosol]. Dipeptide transport via ABC system (ala-leu) (EC 3.6.3.23, 3.A.1.5.-), encoded by peg_1320 or peg_774 or peg_1094 or peg_1319 or peg_1093 or peg_1318 or peg_1317.
- ala-L-Thr-L [extracellular space] + ATP [cytosol] + H2O [cytosol] -> ala-L-Thr-L [cytosol] + H+ [cytosol] + ADP [cytosol] + Phosphate [cytosol]. Dipeptide transport via ABC system (ala-thr) (EC 3.A.1.5.-), encoded by peg_1320 or peg_774 or peg_1094 or peg_1319 or peg_1093 or peg_1318 or peg_1317.
- ATP [cytosol] + H2O [cytosol] + gly-asn-L [extracellular space] -> gly-asn-L [cytosol] + H+ [cytosol] + ADP [cytosol] + Phosphate [cytosol]. Dipeptide transport via ABC system (gly-asn) (EC 3.A.1.5.-), encoded by peg_1320 or peg_774 or peg_1094 or peg_1319 or peg_1093 or peg_1318 or peg_1317.
- Urea [extracellular space] <-> Urea [cytosol]. Urea transport via facilitate diffusion, spontaneous (no gene).
- Gly-Gln [extracellular space] + ATP [cytosol] + H2O [cytosol] -> H+ [cytosol] + ADP [cytosol] + Gly-Gln [cytosol] + Phosphate [cytosol]. Dipeptide transport via ABC system (gly-gln) (EC 3.6.3.23, 3.A.1.5.-), encoded by peg_1320 or peg_774 or peg_1094 or peg_1319 or peg_1093 or peg_1318 or peg_1317.
- H+ [extracellular space] + Sulfate [extracellular space] <-> Sulfate [cytosol] + H+ [cytosol]. sulfate transport in via proton symport (EC 2.A.53.-.-), encoded by UNIVERSAL.
- ATP [cytosol] + H2O [cytosol] + gly-asp-L [extracellular space] -> gly-asp-L [cytosol] + H+ [cytosol] + ADP [cytosol] + Phosphate [cytosol]. Dipeptide transport via ABC system (gly-asp) (EC 3.6.3.23), encoded by peg_1320 or peg_774 or peg_1094 or peg_1319 or peg_1093 or peg_1318 or peg_1317.
- ATP [cytosol] + gly-pro-L [extracellular space] + H2O [cytosol] -> gly-pro-L [cytosol] + H+ [cytosol] + ADP [cytosol] + Phosphate [cytosol]. Dipeptide transport via ABC system (gly-pro-L) (EC 3.A.1.5.-), encoded by peg_1320 or peg_774 or peg_1094 or peg_1319 or peg_1093 or peg_1318 or peg_1317.
- Cys-Gly [extracellular space] + ATP [cytosol] + H2O [cytosol] -> H+ [cytosol] + ADP [cytosol] + Cys-Gly [cytosol] + Phosphate [cytosol]. Dipeptide transport via ABC system (cgly) (EC 3.6.3.23, 3.A.1.5.-), encoded by peg_1320 or peg_774 or peg_1094 or peg_1319 or peg_1093 or peg_1318 or peg_1317.
- ala-L-asp-L [extracellular space] + ATP [cytosol] + H2O [cytosol] -> ala-L-asp-L [cytosol] + H+ [cytosol] + ADP [cytosol] + Phosphate [cytosol]. Dipeptide transport via ABC system (ala-asp) (EC 3.6.3.23, 3.A.1.5.-), encoded by peg_1320 or peg_774 or peg_1094 or peg_1319 or peg_1093 or peg_1318 or peg_1317.
- ATP [cytosol] + H2O [cytosol] + gly-glu-L [extracellular space] -> H+ [cytosol] + ADP [cytosol] + gly-glu-L [cytosol] + Phosphate [cytosol]. Dipeptide transport via ABC system (gly-glu), encoded by peg_1320 or peg_774 or peg_1094 or peg_1319 or peg_1093 or peg_1318 or peg_1317.
- ATP [cytosol] + Gly-Met [extracellular space] + H2O [cytosol] -> H+ [cytosol] + Gly-Met [cytosol] + ADP [cytosol] + Phosphate [cytosol]. Dipeptide transport via ABC system (gly-met) (EC 3.6.3.23, 3.A.1.5.-), encoded by peg_1320 or peg_774 or peg_1094 or peg_1319 or peg_1093 or peg_1318 or peg_1317.
- ATP [cytosol] + H2O [cytosol] + met-L-ala-L [extracellular space] -> met-L-ala-L [cytosol] + H+ [cytosol] + ADP [cytosol] + Phosphate [cytosol]. Dipeptide transport via ABC system (met-ala) (EC 3.A.1.5.-), encoded by peg_1320 or peg_774 or peg_1094 or peg_1319 or peg_1093 or peg_1318 or peg_1317.
- ATP [cytosol] + Zn2+ [extracellular space] + H2O [cytosol] -> Zn2+ [cytosol] + H+ [cytosol] + ADP [cytosol] + Phosphate [cytosol]. Zinc-ABC transport (EC 3.A.1.15.-, 7.2.2.s), encoded by peg_1064.
- H+ [extracellular space] + K+ [extracellular space] + Zn2+ [cytosol] <-> Zn2+ [extracellular space] + H+ [cytosol] + K+ [cytosol]. ZN2t4, encoded by peg_1240.

Subsystem: Transport